Pathway: Fructose and mannose metabolism - Ketogulonicigenium vulgare WSH-001
KEGG pathway kvl00051
Organism: Ketogulonicigenium vulgare WSH-001 (Prokaryotes > Bacteria > Alphaproteobacteria > Ketogulonicigenium)
Projected from a reference pathway through KEGG orthologs, so not all of it need apply to this organism.
Class: Metabolism > Carbohydrate metabolism

## GDP-L-Fuc biosynthesis, GDP-Man => GDP-L-Fuc (module M01016, complete in this genome)
1. GDP-mannose => GDP-4-dehydro-6-deoxy-D-mannose. GDP-mannose <=> GDP-4-dehydro-6-deoxy-D-mannose + H2O (R00888, EC 4.2.1.47). Catalysed by GDPmannose 4,6-dehydratase: gmd (KVU_0621).
2. GDP-4-dehydro-6-deoxy-D-mannose => GDP-L-fucose. GDP-L-fucose + NADP+ <=> GDP-4-dehydro-6-deoxy-D-mannose + NADPH + H+ (R05692, EC 1.1.1.271). Catalysed by GDP-L-fucose synthase: fcl (KVU_0622).

## GDP-Man biosynthesis, Man => GDP-Man (module M01015, partly present)
1. D-Mannose => D-Mannose 6-phosphate. Reaction R01326. No gene is listed for this step.
2. D-Mannose 6-phosphate <=> D-Mannose 1-phosphate (R01818, EC 5.4.2.8). Catalysed by phosphomannomutase: noeK (KVU_2372).
3. D-Mannose 1-phosphate => GDP-mannose. GTP + D-Mannose 1-phosphate <=> Diphosphate + GDP-mannose (R00885, EC 2.7.7.13). Catalysed by mannose-1-phosphate guanylyltransferase: xanB (KVU_2374).

## Further reactions
D-Fructose => D-Fructose 6-phosphate. ATP + D-Fructose <=> ADP + D-Fructose 6-phosphate (R00760, EC 2.7.1.4). Catalysed by fructokinase: cscK (KVU_1689).
D-Fructose 1,6-bisphosphate => D-Fructose 6-phosphate. D-Fructose 1,6-bisphosphate + H2O <=> D-Fructose 6-phosphate + Orthophosphate (R00762, EC 3.1.3.11). Catalysed by fructose-1,6-bisphosphatase II / sedoheptulose-1,7-bisphosphatase: glpX (KVU_1985).
D-Fructose 1,6-bisphosphate <=> D-Glyceraldehyde 3-phosphate. D-Fructose 1,6-bisphosphate <=> Glycerone phosphate + D-Glyceraldehyde 3-phosphate (R01068, EC 4.1.2.13). Catalysed by fructose-bisphosphate aldolase, class I: fbaB (KVU_0671).
D-Glyceraldehyde 3-phosphate <=> Glycerone phosphate (R01015, EC 5.3.1.1). Catalysed by triosephosphate isomerase (TIM): tpiA (KVU_0894).
D-Fructose 1-phosphate <=> Glycerone phosphate + D-Glyceraldehyde (R02568, EC 4.1.2.13). Catalysed by fructose-bisphosphate aldolase, class I: fbaB.
D-Mannose => D-Mannose 6-phosphate. Protein N(pi)-phospho-L-histidine + D-Mannose <=> Protein histidine + D-Mannose 6-phosphate (R02630, EC 2.7.1.191). Catalysed by mannose PTS system EIIA component: KVU_2564.
2-Dehydro-3-deoxy-L-fuconate => 2,4-Diketo-3-deoxy-L-fuconate. 2-Dehydro-3-deoxy-L-fuconate + NAD+ <=> 2,4-Diketo-3-deoxy-L-fuconate + NADH + H+ (R10690, EC 1.1.1.434). Catalysed by 2-dehydro-3-deoxy-L-fuconate 4-dehydrogenase: KVU_1273.

## Modules complete in this genome
GDP-L-Fuc biosynthesis, GDP-Man => GDP-L-Fuc (M01016)
